A KEGG organism pathway
Organism: Salmonella enterica subsp. enterica serovar Typhimurium U288 (Prokaryotes > Bacteria > Enterobacteria > Salmonella)
Derived from the reference map by orthology, which does not show that the pathway is active here.
Only part of this genome's gene assignments is listed here.

Genes:
  STU288_01790: inositol phosphate phosphatase SopB [K13085; EC 3.1.3.78]
  STU288_14565: pathogenicity island 1 effector protein SipA [K13284]
  STU288_14575: pathogenicity island 1 effector protein SipC [K13286]

This pathway is Bacterial invasion of epithelial cells - Salmonella enterica subsp. enterica serovar Typhimurium U288.
KEGG pathway setu05100
Class: Human Diseases > Infectious disease: bacterial
